A KEGG organism pathway
Organism: Xanthomonas campestris pv. campestris B100 (Prokaryotes > Bacteria > other Gammaproteobacteria > Xanthomonas)
Projected from a reference pathway through KEGG orthologs, so not all of it need apply to this organism.

[Genes]
xcc-b100_3466: DNA directed RNA polymerase (beta subunit) [K03043; EC 2.7.7.6]
xcc-b100_3465: DNA directed RNA polymerase (beta' subunit) [K03046; EC 2.7.7.6]
xcc-b100_3435: DNA directed RNA polymerase (alpha subunit) [K03040; EC 2.7.7.6]
rpoZ (xcc-b100_0936): DNA-directed RNA polymerase omega subunit [K03060; EC 2.7.7.6]

This pathway is RNA polymerase - Xanthomonas campestris pv. campestris B100.
KEGG pathway xca03020
Class: Genetic Information Processing > Transcription
